Bifidobacterium_adolescentis_ATCC_15703_BiGG (Anna-cell/mimeco): Polyprenyl Metabolism
Organism: Bifidobacterium adolescentis ATCC 15703
5 reactions and 2 genes.
The model file names no subsystems; reactions are grouped by the subsystem or pathway that their identifiers have in BiGG, VMH, KEGG or MetaCyc, so a group may be only a fragment of its pathway.

1. DCPDPS
   Farnesyl diphosphate + 7 Isopentenyl diphosphate → 7 Diphosphate + (E,E,E,E,E,E,E,Z,Z) Decaprenyl diphosphate  (cytosol)

2. UDPDPS2
   Isopentenyl diphosphate + (E,E,E,E,E,E,E,Z,Z) Decaprenyl diphosphate → Diphosphate + Undecaprenyl diphosphate  (cytosol)
   Genes: BAD_RS06110 [WP_003810914_1]

3. Decaprenyl synthase, EC 2.5.1.91
   Farnesyl diphosphate + 7 Isopentenyl diphosphate → 7 Diphosphate + All trans Decaprenyl diphosphate  (cytosol)

4. Undecaprenyl-diphosphate synthase
   Isopentenyl diphosphate + All trans Decaprenyl diphosphate → Diphosphate + Undecaprenyl diphosphate  (cytosol)
   Genes: BAD_RS06110 [WP_003810914_1]

5. 2C-methyl-D-erythritol 2,4 cyclodiphosphate dehydratase
   2-C-methyl-D-erythritol 2,4-cyclodiphosphate + H+ → 1-hydroxy-2-methyl-2-(E)-butenyl 4-diphosphate + H2O  (cytosol)
   Genes: ispG [WP_011743488_1]

Genes: ispG, BAD_RS06110